3-hydroxypropanoate cycle in an organism or community that the file does not name
Subsystem of filtered-Reactions.tbl (DriesClose/Validation-PaRMMoSaHN), a genome-scale metabolic model of an organism or community that the file does not name. It holds 4 reactions and 7 genes.

1. carbonate hydro-lyase (carbon-dioxide-forming), EC 4.2.1.1
   H+ + H2CO3 <=> H2O + CO2  (cytosol)
   Genes: HFBJIN_15515 and HFBJIN_15540 and HFBJIN_15545
   KEGG R00132, R10092; MetaNetX MNXR100482

2. Acetyl-CoA carbon-dioxide ligase, EC 2.1.3.15
   Acetyl-CoA + carboxybiotin => Malonyl-CoA + BIOT  (cytosol)
   Genes: HFBJIN_05850

3. biotin-carboxyl-carrier-protein:carbon-dioxide ligase (ADP-forming), EC 6.3.4.14
   ATP + H2CO3 + Holo-[carboxylase] => Phosphate + H+ + ADP + Carboxybiotin-carboxyl-carrier protein  (cytosol)
   Genes: HFBJIN_05845 or HFBJIN_14235 or HFBJIN_25400
   KEGG R04385; MetaNetX MNXR96330

4. Acetyl-CoA:carbon-dioxide ligase (ADP-forming), EC 2.1.3.15
   Acetyl-CoA + Carboxybiotin-carboxyl-carrier protein => Malonyl-CoA + Holo-[carboxylase]  (cytosol)
   Genes: HFBJIN_05850
   KEGG R04386; MetaNetX MNXR95220